One subsystem of Lactobacillus backii strain TMW 1.1989 (Tjmoutinho/Lactobacillus), a genome-scale metabolic model of Loigolactobacillus backii: 3 reactions and 3 genes.
The model file names no subsystems; reactions are grouped by the subsystem or pathway that their identifiers have in BiGG, VMH, KEGG or MetaCyc, so a group may be only a fragment of its pathway.

reaction | equation | compartment | EC | gene rule | PMID
glutamate racemase | L-Glutamate <-> D-Glutamate | cytosol | 5.1.1.3 | 375175_._20_._peg_._1553 or 375175_._20_._peg_._2135 | -
UDP-N-acetylmuramoyl-L-alanine:D-glutamate ligase(ADP-forming) | ATP + D-Glutamate + UDP-N-acetylmuramoyl-L-alanine -> ADP + Phosphate + H+ + UDP-N-acetylmuramoyl-L-alanyl-D-glutamate | cytosol | 6.3.2.9 | 375175_._20_._peg_._2146 | -
UDP-N-acetylmuramate:L-alanine ligase (ADP-forming) | ATP + L-Alanine + UDP-MurNAc -> ADP + Phosphate + H+ + UDP-N-acetylmuramoyl-L-alanine | cytosol | 6.3.2.8 | - | -

Subsystem: D-Glutamine and D-glutamate metabolism